CC (cumbof/muODE): L-isoleucine biosynthesis I (from threonine)
Organism: an organism or community that the file does not name
24 reactions and 8 genes.

reaction | equation | compartment | EC | gene rule | PMID
L-serine ammonia-lyase | L-Serine → Pyruvate + NH3 | cytosol | 4.3.1.19 | CP102277_1_2230 | -
pyruvate:pyruvate acetaldehydetransferase (decarboxylating) | H+ + 2 Pyruvate → CO2 + ALCTT | cytosol | 2.2.1.6 | CP102277_1_1042 or CP102277_1_1962 | -
2-Acetolactate pyruvate-lyase (carboxylating) | ALCTT + TPP ⇌ Pyruvate + 2-Hydroxyethyl-ThPP | cytosol | 2.2.1.6 | CP102277_1_1042 or CP102277_1_1962 | -
pyruvate:thiamin diphosphate acetaldehydetransferase (decarboxylating) | H+ + Pyruvate + TPP → CO2 + 2-Hydroxyethyl-ThPP | cytosol | 2.2.1.6 | CP102277_1_1042 or CP102277_1_1962 | -
(S)-2-Aceto-2-hydroxybutanoate pyruvate-lyase (carboxylating) | 2-Hydroxyethyl-ThPP + 2-Oxobutyrate ⇌ TPP + 2-Aceto-2-hydroxybutanoate | cytosol | 2.2.1.6 | CP102277_1_1042 or CP102277_1_1962 | -
(S)-2-Acetolactate pyruvate-lyase (carboxylating) | TPP + (2S)-2-hydroxy-2-methyl-3-oxobutanoate ⇌ Pyruvate + 2-Hydroxyethyl-ThPP | cytosol | 2.2.1.6 | CP102277_1_1042 or CP102277_1_1962 | -
pyruvate:2-oxobutanoate acetaldehydetransferase (decarboxylating) | H+ + Pyruvate + 2-Oxobutyrate → CO2 + 2-Aceto-2-hydroxybutanoate | cytosol | 2.2.1.6 | CP102277_1_1042 or CP102277_1_1962 | -
(S)-2-Aceto-2-hydroxybutanoate:NADP+ oxidoreductase (isomerizing) | 2-Aceto-2-hydroxybutanoate ⇌ (R)-3-Hydroxy-3-methyl-2-oxopentanoate | cytosol | 1.1.1.86 | CP102277_1_1161 | -
(R)-2,3-Dihydroxy-3-methylpentanoate:NADP+ oxidoreductase (isomerizing) | NADP + 2,3-Dihydroxy-3-methylvalerate ⇌ H+ + NADPH + (R)-3-Hydroxy-3-methyl-2-oxopentanoate | cytosol | 1.1.1.86 | CP102277_1_1161 | -
ketol-acid reductoisomerase (2-Acetolactate) | H+ + NADPH + 2-Aceto-2-hydroxybutanoate ⇌ NADP + 2,3-Dihydroxy-3-methylvalerate | cytosol | 1.1.1.86 | CP102277_1_1161 | -
(R)-2,3-Dihydroxy-3-methylpentanoate hydro-lyase | 2,3-Dihydroxy-3-methylvalerate → H2O + 3MOP | cytosol | 4.2.1.9 | CP102277_1_1963 or CP102277_1_2859 | -
L-Isoleucine:2-oxoglutarate aminotransferase | 2-Oxoglutarate + L-Isoleucine ⇌ L-Glutamate + 3MOP | cytosol | 2.6.1.42 | CP102277_1_1044 | -
L-Leucine:2-oxoglutarate aminotransferase | 2-Oxoglutarate + L-Leucine ⇌ L-Glutamate + 4MOP | cytosol | 2.6.1.42 | CP102277_1_1044 | -
L-Valine:2-oxoglutarate aminotransferase | 2-Oxoglutarate + L-Valine ⇌ L-Glutamate + 3-Methyl-2-oxobutanoate | cytosol | 2.6.1.42 | CP102277_1_1044 | -
dihydroxy-acid dehydratase (2,3-dihydroxy-3-methylpentanoate) | 2,3-Dihydroxy-3-methylvalerate → H2O + (R)-2-Oxo-3-methylpentanoate | cytosol | 4.2.1.9 | CP102277_1_1963 or CP102277_1_2859 | -
pyruvate:pyruvate acetaldehydetransferase (decarboxylating) | H+ + 2 Pyruvate → CO2 + (2S)-2-hydroxy-2-methyl-3-oxobutanoate | cytosol | 2.2.1.6 | CP102277_1_1042 or CP102277_1_1962 | -
(R)-2,3-Dihydroxy-3-methylbutanoate:NADP+ oxidoreductase (isomerizing) | NADP + (2R)-2,3-dihydroxy-3-methylbutanoate ⇌ H+ + NADPH + (2S)-2-hydroxy-2-methyl-3-oxobutanoate | cytosol | 1.1.1.86 | CP102277_1_1161 | -
(S)-2-Acetolactate methylmutase | (2S)-2-hydroxy-2-methyl-3-oxobutanoate ⇌ 2-Oxo-3-hydroxyisovalerate | cytosol | 1.1.1.86 | CP102277_1_1161 | -
(R)-2,3-Dihydroxy-3-methylbutanoate:NADP+ oxidoreductase (isomerizing) | NADP + 2,3-Dihydroxy-isovalerate ⇌ H+ + NADPH + 2-Oxo-3-hydroxyisovalerate | cytosol | 1.1.1.86 | CP102277_1_1161 | -
2,3-Dihydroxy-3-methylbutanoate:NADP+ oxidoreductase (isomerizing) | H+ + ALCTT + NADPH → NADP + 2,3-Dihydroxy-isovalerate | cytosol | 1.1.1.86 | CP102277_1_1161 | -
2,3-Dihydroxy-3-methylbutanoate hydro-lyase | 2,3-Dihydroxy-isovalerate → H2O + 3-Methyl-2-oxobutanoate | cytosol | 4.2.1.9 | CP102277_1_1963 or CP102277_1_2859 | -
L-threonine ammonia-lyase (2-oxobutanoate-forming) | L-Threonine → NH3 + 2-Oxobutyrate | cytosol | 4.3.1.19 | CP102277_1_1360 | -
(R)-2,3-Dihydroxy-3-methylbutanoate hydro-lyase | (2R)-2,3-dihydroxy-3-methylbutanoate → H2O + 3-Methyl-2-oxobutanoate | cytosol | 4.2.1.9 | CP102277_1_1963 or CP102277_1_2859 | -
2-iminopropanoate deaminase | H2O + 2-iminiopropanoate → Pyruvate + NH3 | cytosol | 3.5.99.10 | - | -

Genes: CP102277_1_1042, CP102277_1_1962, CP102277_1_2230, CP102277_1_1360, CP102277_1_1044, CP102277_1_1963, CP102277_1_2859, CP102277_1_1161